One subsystem of EMBL GEMs Lactobacillus pobuzihii E100301 KCTC 13174, a genome-scale metabolic model of Lactobacillus pobuzihii E100301 KCTC 13174: 6 reactions and 3 genes.
The model file names no subsystems; reactions are grouped by the subsystem or pathway that their identifiers have in BiGG, VMH, KEGG or MetaCyc, so a group may be only a fragment of its pathway.

- H+ + Indolepyruvate <-> CO2 + Indole 3 acetaldehyde in the cytosol. Indole 3 pyruvate decarboxylase (EC 4.1.1.74), encoded by WP_017867440.1.
- 2-Oxoglutarate + L-Phenylalanine <-> L-Glutamate + Phenylpyruvate in the cytosol. Phenylalanine transaminase (EC 2.6.1.9), encoded by WP_017868532.1.
- CoA + Phenylpyruvate + Ferredoxin (oxidized form 4:2) <-> CO2 + H+ + Phenylacetyl-CoA + Ferredoxin (reduced form 4:2) in the cytosol. Indolepyruvate ferredoxin oxidoreductase (phenylpyvurate), no gene assigned.
- NAD+ + Quinate <-> 3-Dehydroquinate + 2 H+ + NADH in the cytosol. Quinate dehydrogenase (EC 1.1.1.282), no gene assigned.
- 3-Dehydroquinate -> 3-Dehydroshikimate + H2O in the cytosol. 3-dehydroquinate dehydratase, irreversible (EC 4.2.1.10), no gene assigned.
- 3-Dehydroshikimate + H+ + NADPH <-> NADP+ + Shikimate in the cytosol. Shikimate dehydrogenase (EC 1.1.1.282), encoded by WP_017868474.1.

Genes: WP_017867440.1, WP_017868532.1, WP_017868474.1

Subsystem: Tyrosine, Tryptophan, and Phenylalanine Metabolism